Gut microbiome atlas model msp_0324: D-Alanine metabolism
Organism: Alistipes sp. cv1 (metagenomic species pangenome msp_0324)
3 reactions.
The model file names no subsystems; reactions are grouped by the subsystem or pathway that their identifiers have in BiGG, VMH, KEGG or MetaCyc, so a group may be only a fragment of its pathway.

reaction | equation | compartment | EC | gene rule | PMID
rxn00283: L-Alanine racemase | L-Alanine <-> D-Alanine | cytosol | 5.1.1.1 | - | -
rxn00851: D-AlanineD-Alanine ligase (ADP-forming) | ATP + 2 D-Alanine -> ADP + Phosphate + H+ + Ala-Ala | cytosol | 6.3.2.4 | - | -
rxn06227: D-Alanine:poly(ribitol phosphate) ligase (AMP-forming) | ATP + D-Alanine + (Ribitol phosphate)n <-> PPi + AMP + O-D-Alanyl-poly(ribitol phosphate) | cytosol | 6.1.1.13 | - | -